Organism: Escherichia coli O6:H1 (strain CFT073 / ATCC 700928 / UPEC)
Category: Metabolite Pathway / Metabolic
Propagated by homology from SMP0641464

Description:
Phospholipids are membrane components in E. coli. The major phospholipids of E. coli are phosphatidylethanolamine, phosphatidylglycerol, and cardiolipin. All phospholipids contain sn-glycerol-3-phosphate esterified with fatty acids at the sn-1 and sn-2 positions. The reaction starts from a glycerone phosphate (dihydroxyacetone phosphate) produced in glycolysis. The glycerone phosphate is transformed into an sn-glycerol 3-phosphate (glycerol 3 phosphate) by NADPH-driven glycerol-3-phosphate dehydrogenase. sn-Glycerol 3-phosphate is transformed to a 1-acyl-sn-glycerol 3-phosphate (lysophosphatidic acid). This can be achieved by an sn-glycerol-3-phosphate acyltransferase that interacts either with a long-chain acyl-CoA or with an acyl-[acp]. The 1-acyl-sn-glycerol 3-phosphate is transformed into a 1,2-diacyl-sn-glycerol 3-phosphate (phosphatidic acid) through a 1-acylglycerol-3-phosphate O-acyltransferase. This compound is then converted into a CPD-diacylglycerol through a CTP phosphatidate cytididyltransferase. CPD-diacylglycerol can be transformed either into an L-1-phosphatidylserine or an L-1-phosphatidylglycerol-phosphate through a phosphatidylserine synthase or a phosphatidylglycerophosphate synthase, respectively. The L-1-phosphatidylserine transforms into L-1-phosphatidylethanolamine through a phosphatidylserine decarboxylase. On the other hand, L-1-phosphatidylglycerol-phosphate gets transformed into an L-1-phosphatidyl-glycerol through a phosphatidylglycerophosphatase. These 2 products combine to produce a cardiolipin and an ethanolamine. The L-1 phosphatidyl-glycerol can also interact with cardiolipin synthase resulting in a glycerol and a cardiolipin.

References:
PMID 8041620, PMID 9278503, PMID 16738553, PMID 10074094, PMID 6251087, PMID 6997313, PMID 1557036, PMID 2995358, PMID 2002065, PMID 9205837, PMID 3042771, PMID 7610040, PMID 2846511, PMID 8940025, PMID 9097039, PMID 2846510, PMID 8905232

Pathway: Cardiolipin Biosynthesis CL(16:1(9Z)/16:0/16:1(9Z)/14:0) (SMP0672218)